NT5013 (franciscozorrilla/melanie_screen_GEMs): Transport, Outer Membrane Porin
Organism: an organism or community that the file does not name
91 reactions and 2 genes.
The model file names no subsystems; reactions are grouped by the subsystem or pathway that their identifiers have in BiGG, VMH, KEGG or MetaCyc, so a group may be only a fragment of its pathway.

reaction | equation | compartment | EC | gene rule | PMID
(R)-Propane-1,2-diol transport via diffusion (extracellular to periplasm) | (R)-Propane-1,2-diol [extracellular space] <=> (R)-Propane-1,2-diol [periplasm] | several | - | - | -
LalaDgluMdap (tripeptide) transport via diffusion (extracellular to periplasm) | L-alanine-D-glutamate-meso-2,6-diaminoheptanedioate [extracellular space] <=> L-alanine-D-glutamate-meso-2,6-diaminoheptanedioate [periplasm] | several | - | - | -
4-hydroxy-benzyl alcohol transport via diffusion (extracellular to periplasm) | 4-Hydroxy-benzyl alcohol [extracellular space] <=> 4-Hydroxy-benzyl alcohol [periplasm] | several | - | NZ_CABKNR010000011_1_549 | -
LalaDgluMdapDala (pentapeptide) transport via diffusion (extracellular to periplasm) | L-alanine-D-glutamate-meso-2,6-diaminoheptanedioate-D-alanine [extracellular space] <=> L-alanine-D-glutamate-meso-2,6-diaminoheptanedioate-D-alanine [periplasm] | several | - | - | -
N-acetyl-D-glucosamine 1-phosphate transport via diffusion (extracellular to periplasm) | N-Acetyl-D-glucosamine 1-phosphate [extracellular space] <=> N-Acetyl-D-glucosamine 1-phosphate [periplasm] | several | - | - | -
N-Acetyl-D-glucosamine transport via diffusion (extracellular to periplasm) | N-Acetyl-D-glucosamine [extracellular space] <=> N-Acetyl-D-glucosamine [periplasm] | several | - | - | -
N-acetyl-D-mannosamine transport via diffusion (extracellular to periplasm) | N-Acetyl-D-mannosamine [extracellular space] <=> N-Acetyl-D-mannosamine [periplasm] | several | - | - | -
Acetate transport via diffusion (extracellular to periplasm) | Acetate [extracellular space] <=> Acetate [periplasm] | several | - | NZ_CABKNR010000011_1_549 | -
Adenine transport via diffusion (extracellular to periplasm) | Adenine [extracellular space] <=> Adenine [periplasm] | several | - | - | -
Agmatine transport via diffusion (extracellular to periplasm) | Agmatine [extracellular space] <=> Agmatine [periplasm] | several | - | - | -
D-alanyl-D-alanine (DalaDala) transport via diffusion (extracellular to periplasm) | D-Alanyl-D-alanine [extracellular space] <=> D-Alanyl-D-alanine [periplasm] | several | - | - | -
L-alanine transport via diffusion (extracellular to periplasm) | L-Alanine [extracellular space] <=> L-Alanine [periplasm] | several | - | - | -
GlcNAc-anhMurNAc transport via diffusion (extracellular to periplasm) | N-Acetyl-D-glucosamine(anhydrous)N-Acetylmuramic acid [extracellular space] <=> N-Acetyl-D-glucosamine(anhydrous)N-Acetylmuramic acid [periplasm] | several | - | - | -
L-arginine transport via diffusion (extracellular to periplasm) | L-Arginine [extracellular space] <=> L-Arginine [periplasm] | several | - | - | -
Arsenite transport via diffusion (extracellular to periplasm) | Arsenite [extracellular space] <=> Arsenite [periplasm] | several | - | - | -
Butyrate transport via diffusion (extracellular to periplasm) | Butyrate (n-C4:0) [extracellular space] <=> Butyrate (n-C4:0) [periplasm] | several | - | NZ_CABKNR010000011_1_549 | -
Calcium (Ca+2) transport via diffusion (extracellular to periplasm) | Calcium [extracellular space] <=> Calcium [periplasm] | several | 3.6.3.8 | NZ_CABKNR010000011_1_549 | -
Cadmium (Cd+2) transport via diffusion (extracellular to periplasm) | Cadmium [extracellular space] <=> Cadmium [periplasm] | several | - | NZ_CABKNR010000011_1_549 | -
Choline transport via diffusion (extracellular to periplasm) | Choline [extracellular space] <=> Choline [periplasm] | several | - | - | -
Cellobiose transport transport via diffusion extracellular to periplasm | Cellobiose [extracellular space] <=> Cellobiose [periplasm] | several | - | NZ_CABKNR010000011_1_856 | -
Cellobiose transport via permease | Cellobiose [periplasm] => Cellobiose [cytosol] | several | - | - | -
Chloride (Cl-1) transport via diffusion (extracellular to periplasm) | Chloride [extracellular space] <=> Chloride [periplasm] | several | - | NZ_CABKNR010000011_1_549 | -
CO2 transport via diffusion (extracellular to periplasm) | CO2 [extracellular space] <=> CO2 [periplasm] | several | - | NZ_CABKNR010000011_1_549 | -
Cobalt (Co+2) transport via diffusion (extracellular to periplasm) | Co2+ [extracellular space] <=> Co2+ [periplasm] | several | - | NZ_CABKNR010000011_1_549 | -
L-carnitine transport via diffusion (extracellular to periplasm) | L-Carnitine [extracellular space] <=> L-Carnitine [periplasm] | several | - | - | -
Copper (Cu+2) transport via diffusion (extracellular to periplasm) | Cu2+ [extracellular space] <=> Cu2+ [periplasm] | several | - | NZ_CABKNR010000011_1_549 | -
Copper (Cu+1) transport via diffusion (extracellular to periplasm) | Cu+ [extracellular space] <=> Cu+ [periplasm] | several | - | NZ_CABKNR010000011_1_549 | -
L-cysteine transport via diffusion (extracellular to periplasm) | L-Cysteine [extracellular space] <=> L-Cysteine [periplasm] | several | - | - | -
D-arabinose transport via diffusion (extracellular to periplasm) | D Arabinose [extracellular space] <=> D Arabinose [periplasm] | several | - | NZ_CABKNR010000011_1_856 | -
Ethanol transport via diffusion (extracellular to periplasm) | Ethanol [extracellular space] <=> Ethanol [periplasm] | several | - | NZ_CABKNR010000011_1_549 | -
Iron (II) transport via diffusion (extracellular to periplasm) | Fe2+ [extracellular space] <=> Fe2+ [periplasm] | several | - | NZ_CABKNR010000011_1_549 | -
Iron (III) transport via diffusion (extracellular to periplasm) | Fe3+ [extracellular space] <=> Fe3+ [periplasm] | several | - | NZ_CABKNR010000011_1_549 | -
Formate transport via diffusion (extracellular to periplasm) | Formate [extracellular space] <=> Formate [periplasm] | several | - | NZ_CABKNR010000011_1_549 | -
Glycero-3-phosphocholine transport via diffusion (extracellular to periplasm) | Sn-Glycero-3-phosphocholine [extracellular space] <=> Sn-Glycero-3-phosphocholine [periplasm] | several | - | - | -
Glycerophoglycerol transport via diffusion (extracellular to periplasm) | Glycerophosphoglycerol [extracellular space] <=> Glycerophosphoglycerol [periplasm] | several | - | - | -
Galactitol transport via diffusion (extracellular to periplasm) | Galactitol [extracellular space] <=> Galactitol [periplasm] | several | - | - | -
D-galacturonate transport via diffusion (extracellular to periplasm) | D-Galacturonate [extracellular space] <=> D-Galacturonate [periplasm] | several | - | NZ_CABKNR010000011_1_549 | -
Glucose transport via diffusion (extracellular to periplasm) | D-Glucose [extracellular space] <=> D-Glucose [periplasm] | several | - | - | -
D-glucuronat transport via diffusion (extracellular to periplasm) | D-Glucuronate [extracellular space] <=> D-Glucuronate [periplasm] | several | - | NZ_CABKNR010000011_1_549 | -
L-glutamine transport via diffusion (extracellular to periplasm) | L-Glutamine [extracellular space] <=> L-Glutamine [periplasm] | several | - | - | -
Glycine betaine transport via diffusion (extracellular to periplasm) | Glycine betaine [extracellular space] <=> Glycine betaine [periplasm] | several | - | - | -
Glycerol transport via diffusion (extracellular to periplasm) | Glycerol [extracellular space] <=> Glycerol [periplasm] | several | - | NZ_CABKNR010000011_1_549 | -
H2O transport via diffusion (extracellular to periplasm) | H2O [extracellular space] <=> H2O [periplasm] | several | - | NZ_CABKNR010000011_1_549 (can also be spontaneous) | -
Hydrogen transport via diffusion (extracellular to periplasm) | H2 [extracellular space] <=> H2 [periplasm] | several | - | NZ_CABKNR010000011_1_549 | -
Mercury (Hg+2) transport via diffusion (extracellular to periplasm) | Hg2+ [extracellular space] <=> Hg2+ [periplasm] | several | - | - | -
L-histidine transport via diffusion (extracellular to periplasm) | L-Histidine [extracellular space] <=> L-Histidine [periplasm] | several | - | - | -
Proton transport via diffusion (extracellular to periplasm) | H+ [extracellular space] <=> H+ [periplasm] | several | - | NZ_CABKNR010000011_1_549 | -
Hexanoate transport via diffusion (extracellular to periplasm) | Hexanoate (n-C6:0) [extracellular space] <=> Hexanoate (n-C6:0) [periplasm] | several | - | - | -
Hypoxanthine transport via diffusion (extracellular to periplasm) | Hypoxanthine [extracellular space] <=> Hypoxanthine [periplasm] | several | - | NZ_CABKNR010000011_1_549 | -
L-isoleucine transport via diffusion (extracellular to periplasm) | L-Isoleucine [extracellular space] <=> L-Isoleucine [periplasm] | several | - | NZ_CABKNR010000011_1_549 | -
Potassium transport via diffusion (extracellular to periplasm) | Potassium [extracellular space] <=> Potassium [periplasm] | several | - | NZ_CABKNR010000011_1_549 | -
L-alanyl-L-glutamate transport via diffusion (extracellular to periplasm) | L-alanine-L-glutamate [extracellular space] <=> L-alanine-L-glutamate [periplasm] | several | - | - | -
L-leucine transport via diffusion (extracellular to periplasm) | L-Leucine [extracellular space] <=> L-Leucine [periplasm] | several | - | NZ_CABKNR010000011_1_549 | -
L-lysine transport via diffusion (extracellular to periplasm) | L-Lysine [extracellular space] <=> L-Lysine [periplasm] | several | - | NZ_CABKNR010000011_1_549 | -
Melibiose transport via diffusion (extracellular to periplasm) | Melibiose [extracellular space] <=> Melibiose [periplasm] | several | - | - | -
Methanol transport via diffusion (extracellular to periplasm) | Methanol [extracellular space] <=> Methanol [periplasm] | several | - | NZ_CABKNR010000011_1_549 | -
L-methionine transport via diffusion (extracellular to periplasm) | L-Methionine [extracellular space] <=> L-Methionine [periplasm] | several | - | - | -
Magnesium (Mg+2) transport via diffusion (extracellular to periplasm) | Magnesium [extracellular space] <=> Magnesium [periplasm] | several | - | NZ_CABKNR010000011_1_549 | -
Mannitol transport via diffusion (extracellular to periplasm) | D-Mannitol [extracellular space] <=> D-Mannitol [periplasm] | several | - | - | -
Manganese (Mn+2) transport via diffusion (extracellular to periplasm) | Mn2+ [extracellular space] <=> Mn2+ [periplasm] | several | - | NZ_CABKNR010000011_1_549 | -
Molybdate transport via diffusion (extracellular to periplasm) | Molybdate [extracellular space] <=> Molybdate [periplasm] | several | - | NZ_CABKNR010000011_1_549 | -
Methanesulfonate transport via diffusion (extracellular to periplasm) | Methanesulfonate [extracellular space] <=> Methanesulfonate [periplasm] | several | - | NZ_CABKNR010000011_1_549 | -
Sodium transport via diffusion (extracellular to periplasm) | Sodium [extracellular space] <=> Sodium [periplasm] | several | - | NZ_CABKNR010000011_1_549 | -
Ammonia transport via diffusion (extracellular to periplasm) | Ammonium [extracellular space] <=> Ammonium [periplasm] | several | - | NZ_CABKNR010000011_1_549 (can also be spontaneous) | -
Nickel transport via diffusion (extracellular to periplasm) | Nickel [extracellular space] <=> Nickel [periplasm] | several | - | NZ_CABKNR010000011_1_549 | -
Nitrite transport via diffusion (extracellular to periplasm) | Nitrite [extracellular space] <=> Nitrite [periplasm] | several | - | NZ_CABKNR010000011_1_549 | -
Nitrate transport via diffusion (extracellular to periplasm) | Nitrate [extracellular space] <=> Nitrate [periplasm] | several | - | NZ_CABKNR010000011_1_549 | -
Nitric oxide transport via diffusion (extracellular to periplasm) | Nitric oxide [extracellular space] <=> Nitric oxide [periplasm] | several | - | - | -
Octanoate transport via diffusion (extracellular to periplasm) | Octanoate (n-C8:0) [extracellular space] <=> Octanoate (n-C8:0) [periplasm] | several | - | - | -
Ornithine transport via diffusion (extracellular to periplasm) | Ornithine [extracellular space] <=> Ornithine [periplasm] | several | - | - | -
Phosphate transport via diffusion (extracellular to periplasm) | Phosphate [extracellular space] <=> Phosphate [periplasm] | several | - | NZ_CABKNR010000011_1_549 | -
Propionate transport via diffusion | Propionate (n-C3:0) [extracellular space] <=> Propionate (n-C3:0) [periplasm] | several | - | NZ_CABKNR010000011_1_549 | -
L-Prolinylglycine transport via diffusion (extracellular to periplasm) | L-Prolinylglycine [extracellular space] <=> L-Prolinylglycine [periplasm] | several | - | - | -
L-proline transport via diffusion (extracellular to periplasm) | L-Proline [extracellular space] <=> L-Proline [periplasm] | several | - | - | -
Putrescine transport via diffusion (extracellular to periplasm) | Putrescine [extracellular space] <=> Putrescine [periplasm] | several | - | - | -
Pyruvate transport via diffusion (extracellular to periplasm) | Pyruvate [extracellular space] <=> Pyruvate [periplasm] | several | - | NZ_CABKNR010000011_1_549 | -
Raffinose transport transport via diffusion extracellular to periplasm | Raffinose [extracellular space] <=> Raffinose [periplasm] | several | - | NZ_CABKNR010000011_1_856 | -
Ribose transport via diffusion (extracellular to periplasm) | D-Ribose [extracellular space] <=> D-Ribose [periplasm] | several | - | - | -
Sulfite transport via diffusion (extracellular to periplasm) | Sulfite [extracellular space] <=> Sulfite [periplasm] | several | - | NZ_CABKNR010000011_1_549 | -
Sulfate transport via diffusion (extracellular to periplasm) | Sulfate [extracellular space] <=> Sulfate [periplasm] | several | - | NZ_CABKNR010000011_1_549 | -
Spermidine transport via diffusion (extracellular to periplasm) | Spermidine [extracellular space] <=> Spermidine [periplasm] | several | - | - | -
Sucrose transport transport via diffusion (extracellular to periplasm) | Sucrose [extracellular space] <=> Sucrose [periplasm] | several | - | - | -
Sulfoaceate transport via diffusion (extracellular to periplasm) | Sulfoacetate [extracellular space] <=> Sulfoacetate [periplasm] | several | - | NZ_CABKNR010000011_1_549 | -
Taurine transport via diffusion (extracellular to periplasm) | Taurine [extracellular space] <=> Taurine [periplasm] | several | - | NZ_CABKNR010000011_1_549 | -
L-threonine transport via diffusion (extracellular to periplasm) | L-Threonine [extracellular space] <=> L-Threonine [periplasm] | several | - | - | -
Trehalose transport via diffusion (extracellular to periplasm) | Trehalose [extracellular space] <=> Trehalose [periplasm] | several | - | - | -
Thiosulfate transport via diffusion (extracellular to periplasm) | Thiosulfate [extracellular space] <=> Thiosulfate [periplasm] | several | - | NZ_CABKNR010000011_1_549 | -
L-valine transport via diffusion (extracellular to periplasm) | L-Valine [extracellular space] <=> L-Valine [periplasm] | several | - | NZ_CABKNR010000011_1_549 | -
Xanthine transport via diffusion (extracellular to periplasm) | Xanthine [extracellular space] <=> Xanthine [periplasm] | several | - | - | -
D-xylose transport via diffusion (extracellular to periplasm) | D-Xylose [extracellular space] <=> D-Xylose [periplasm] | several | - | - | -
Zinc (Zn+2) transport via diffusion (extracellular to periplasm) | Zinc [extracellular space] <=> Zinc [periplasm] | several | - | NZ_CABKNR010000011_1_549 | -